iAZ900 (auz107/DS_Lab): Glycoprotein Metabolism
Organism: Saccharomyces cerevisiae S288C
7 reactions and 15 genes.

1. Dolichol kinase, EC 2.7.1.108
   CTP + Dolichol -> CDP + Dolichol phosphate + H  (cytosol)
   Genes: SEC59 [YMR013C]

2. Dolichyl phosphate D mannosyltransferase, EC 2.4.1.83
   Dolichol phosphate [cytosol] + GDP D mannose [cytosol] -> GDP [cytosol] + Dolichyl phosphate D mannose [endoplasmic_Reticulum]
   Genes: DPM1 [YPR183W]

3. Dolichyl phosphate mannose protein mannosyltransferase endoplasmic reticular, EC 2.4.1.109
   Dolichyl phosphate D mannose -> Dolichol phosphate + H + Mannan  (endoplasmic_Reticulum)
   Genes: (PMT4 [YJR143C] and PMT4 [YJR143C]) or ((PMT1 [YDL095W] and PMT2 [YAL023C]) or (PMT3 [YOR321W] and PMT5 [YDL093W]) or (PMT1 [YDL095W] and PMT3 [YOR321W]) or (PMT2 [YAL023C] and PMT5 [YDL093W]))

4. Glycolipid 1 3 alpha D mannosyltransferase Golgi apparatus, EC 2.4.1.132
   GDP D mannose + beta D Mannosyldiacetylchitobiosyldiphosphodolichol -> GDP + H + alpha D mannosyl beta D mannosyl diacylchitobiosyldiphosphodolichol  (Golgi_Apparatus)

5. Glycolipid 1 6 alpha D mannosyltransferase Golgi apparatus
   GDP D mannose + alpha D mannosyl beta D mannosyl diacylchitobiosyldiphosphodolichol -> GDP + H + alpha D mannosyl 2 beta D mannosyl diacetylchitobiosyldiphosphodolichol  (Golgi_Apparatus)

6. Glycolipid 1 2 alpha D mannosyltransferase Golgi apparatus, EC 2.4.1.131
   GDP D mannose + alpha D mannosyl 2 beta D mannosyl diacetylchitobiosyldiphosphodolichol -> GDP + H + alpha D mannosyl 3 beta D mannosyl diacetylchitodiphosphodolichol  (Golgi_Apparatus)
   Genes: KRE2 [YDR483W] or KTR1 [YOR099W] or KTR2 [YKR061W] or KTR3 [YBR205W] or KTR4 [YBR199W] or KTR5 [YNL029C] or KTR6 [YPL053C] or YUR1 [YJL139C]

7. Glycolipid 1 2 alpha D mannosyltransferase Golgi apparatus, EC 2.4.1.131
   GDP D mannose + alpha D mannosyl 3 beta D mannosyl diacetylchitodiphosphodolichol -> GDP + H + alpha D Mannosyl 4 beta D mannosyl diacetylchitobiosyldiphosphodolichol  (Golgi_Apparatus)
   Genes: KRE2 [YDR483W] or KTR1 [YOR099W] or KTR2 [YKR061W] or KTR3 [YBR205W] or KTR4 [YBR199W] or KTR5 [YNL029C] or KTR6 [YPL053C] or YUR1 [YJL139C]